One subsystem of AGORA2 Lactobacillus iners SPIN 1401G, a genome-scale metabolic model of Lactobacillus iners SPIN 1401G, version 2.01: 54 reactions and 39 genes.
Reactions are grouped by the subsystem they have in other AGORA2 strains.

- 2,3-cyclic UMP(1-) + Water -> 3-UMP(2-) + proton in the cytoplasm. 2,3-Cyclic UMP 3-nucleotidohydrolase (EC 3.1.4.16), encoded by WP_006732426.1.
- 2,3-Cyclic CMP + Water -> 3-cmp + proton in the cytoplasm. 2,3-Cyclic CMP 3-nucleotidohydrolase (EC 3.1.4.16), encoded by WP_006732426.1.
- 2,3-Cyclic AMP + Water -> 3-AMP(2-) + proton in the cytoplasm. 2,3-Cyclic AMP 3-nucleotidohydrolase (EC 3.1.4.16), encoded by WP_006732426.1.
- 2,3-Cyclic GMP + Water -> 3-GMP + proton in the cytoplasm. 2,3-Cyclic GMP 3-nucleotidohydrolase (EC 3.1.4.16), encoded by WP_006732426.1.
- AMP + ATP <-> 2 ADP in the cytoplasm. Adenylate Kinase (EC 2.7.4.3), encoded by 879295.3.749_17.peg.
- AMP + dTTP <-> ADP + dTDP in the cytoplasm. adenylate kinase (dTTP), encoded by 879295.3.749_17.peg.
- AMP + triphosphate(5-) <-> ADP + Diphosphate in the cytoplasm. adenylate kinase (Inorganic triphosphate) (EC 2.7.4.3), encoded by G6Z82_RS05810 [WP_006731439.1] or HMPREF9210_RS03765.
- AMP + GTP <-> ADP + GDP in the cytoplasm. Adentylate Kinase (GTP) (EC 2.7.4.10, 2.7.4.4), encoded by 879295.3.749_17.peg.
- ATP -> 3,5-cyclic AMP(1-) + Diphosphate in the cytoplasm. Adenylate Cyclase (EC 4.6.1.1), encoded by HMPREF9210_RS03160 or WP_006734674.1 or HMPREF9210_RS03160 or WP_006734674.1.
- Adenosine + ATP -> ADP + AMP + proton in the cytoplasm. Adenosine Kinase (EC 2.7.1.20, 2.7.1.74), encoded by coaE [WP_006735079.1] or HMPREF9210_RS02120.
- ADPribose + Water -> AMP + 2 proton + alpha-D-Ribose 5-phosphate in the cytoplasm. ADPribose Diphosphatase (EC 3.6.1.13), encoded by WP_006730937.1 or HMPREF9210_RS05595 or HMPREF9210_RS01105 or WP_006737697.1.
- Water + adenosine 3,5-bismonophosphate(4-) -> AMP + hydrogenphosphate in the cytoplasm. 3, 5-Bisphosphate Nucleotidase (EC 3.1.3.7, 3.1.3.97), no gene assigned.
- ATP + Ammonium + UTP -> ADP + CTP + 2 proton + hydrogenphosphate in the cytoplasm. CTP Synthase (NH3) (EC 6.3.4.2), encoded by HMPREF9210_RS04230.
- AMP + CTP <-> ADP + CDP in the cytoplasm. adenylate kinase (CTP), encoded by 879295.3.749_17.peg.
- ATP + CMP <-> ADP + CDP in the cytoplasm. Cytidylate Kinase (CMP) (EC 2.7.4.14, 2.7.4.25), encoded by HMPREF9210_RS05920 or WP_006738388.1.
- CDP + Reduced thioredoxin -> dCDP + Water + Oxidized thioredoxin in the cytoplasm. Ribonucleoside-Diphosphate Reductase (CDP) (EC 1.17.4.1), encoded by HMPREF9210_RS00870 and HMPREF9210_RS00865 and HMPREF9210_RS00875.
- AMP + dCTP <-> ADP + dCDP in the cytoplasm. adenylate kinase (dCTP), encoded by 879295.3.749_17.peg.
- ATP + dCMP <-> ADP + dCDP in the cytoplasm. Cytidylate Kinase (dCMP) (EC 2.7.4.13, 2.7.4.14, 2.7.4.25), encoded by WP_006738388.1 or HMPREF9210_RS05920.
- CTP + Reduced thioredoxin -> dCTP + Water + Oxidized thioredoxin in the cytoplasm. ribonucleoside-triphosphate reductase (CTP) (EC 1.17.4.2), encoded by HMPREF9210_RS04545.
- ATP + Cytidine -> ADP + CMP + proton in the cytoplasm. ATPcytidine 5-Phosphotransferase (EC 2.7.1.213, 2.7.1.48), encoded by udk [WP_006729167.1] or HMPREF9210_RS05175.
- Cytidine + GTP -> CMP + GDP + proton in the cytoplasm. cytidine kinase (GTP) (EC 2.7.1.213, 2.7.1.48), encoded by HMPREF9210_RS05175 or udk [WP_006729167.1].
- Cytidine + ITP(3-) -> CMP + proton + IDP(3-) in the cytoplasm. ITPcytidine 5-phosphotransferase (EC 2.7.4.14), encoded by HMPREF9210_RS05920 or WP_006738388.1.
- Cytidine + UTP -> CMP + proton + UDP in the cytoplasm. UTPcytidine 5-phosphotransferase (EC 2.7.1.48), encoded by HMPREF9210_RS05175 or udk [WP_006729167.1].
- ATP + 2-deoxyadenosine -> ADP + dAMP(2-) + proton in the cytoplasm. Deoxyadenosine Kinase (EC 2.7.1.145, 2.7.1.74, 2.7.1.76), encoded by (HMPREF9210_RS00680 or HMPREF9210_RS00685) and (HMPREF9210_RS00680 or WP_006733312.1 or HMPREF9210_RS00685).
- ATP + dAMP(2-) <-> ADP + dADP in the cytoplasm. ATP:AMP Phosphotransferase Ec:2.7.4.11, encoded by HMPREF9210_RS03765 or G6Z82_RS05810 [WP_006731439.1].
- AMP + dATP <-> ADP + dADP in the cytoplasm. adenylate kinase (dATP), encoded by 879295.3.749_17.peg.
- dATP + GMP <-> dADP + GDP in the cytoplasm. guanylate kinase (GMPdATP) (EC 2.7.4.8), encoded by HMPREF9210_RS05225 or WP_006733244.1.
- ATP + Deoxyuridine -> ADP + dUMP + proton in the cytoplasm. Deoxyuridine Kinase (ATP:Deoxyuridine) (EC 2.7.1.145, 2.7.1.21), encoded by G6Z82_RS04365 [WP_006729221.1] or HMPREF9210_RS05450.
- dUMP + 5,10-Methylenetetrahydrofolate -> 7,8-Dihydrofolate + dTMP in the cytoplasm. Thymidylate Synthase (EC 2.1.1.45), encoded by 879295.3.1004_20.peg.
- ATP + dTMP -> ADP + dTDP in the cytoplasm. DTMP Kinase (EC 2.7.4.12, 2.7.4.13, 2.7.4.9), encoded by HMPREF9210_RS04900 or tmk [WP_006733547.1].
- ATP + dUMP <-> ADP + dUDP in the cytoplasm. ATP:dUMP Phosphotransferase (EC 3.2.1.18), encoded by WP_006733244.1 or HMPREF9210_RS05225 or tmk [WP_006733547.1].
- AMP + dUTP <-> ADP + dUDP in the cytoplasm. adenylate kinase (dUTP), encoded by 879295.3.749_17.peg.
- Guanosine + Water -> Guanine + D-ribose in the cytoplasm. Guanosine ribohydrolase (EC 3.2.2.1), encoded by HMPREF9210_RS05090 or HMPREF9210_RS06015.
- Water + Inosine -> Hypoxanthine + D-ribose in the cytoplasm. Inosine hydrolase (EC 3.2.2.8), encoded by HMPREF9210_RS05090 or HMPREF9210_RS06015 or WP_006731658.1.
- ATP + Nucleoside phosphate <-> ADP + Nucleoside diphosphate in the cytoplasm. ATP:nucleoside-phosphate phosphotransferase, encoded by HMPREF9210_RS05225 or WP_006733244.1.
- Water + Guanosine 3,5-bis(diphosphate) -> GDP + Diphosphate in the cytoplasm. guanosine-3,5-bis(diphosphate) 3-diphosphatase (EC 3.1.7.2), encoded by HMPREF9210_RS00500.
- ADP + Reduced thioredoxin -> dADP + Water + Oxidized thioredoxin in the cytoplasm. Ribonucleoside-Diphosphate Reductase (ADP) (EC 1.17.4.1), encoded by HMPREF9210_RS00865 and HMPREF9210_RS00870 and HMPREF9210_RS00875.
- GDP + Reduced thioredoxin -> dGDP + Water + Oxidized thioredoxin in the cytoplasm. Ribonucleoside-Diphosphate Reductase (GDP) (EC 1.17.4.1), encoded by HMPREF9210_RS00870 and HMPREF9210_RS00865 and HMPREF9210_RS00875.
- AMP + dGTP <-> ADP + dGDP in the cytoplasm. adenylate kinase (dGTP), encoded by 879295.3.749_17.peg.
- ATP + dGMP <-> ADP + dGDP in the cytoplasm. Deoxyguanylate Kinase (dGMP:ATP) (EC 2.7.4.12, 2.7.4.13, 2.7.4.8), encoded by HMPREF9210_RS05225 or WP_006733244.1 or HMPREF9210_RS05225 or WP_006733244.1.
- Reduced thioredoxin + UDP -> dUDP + Water + Oxidized thioredoxin in the cytoplasm. Ribonucleoside-Diphosphate Reductase (UDP) (EC 1.17.4.1), encoded by HMPREF9210_RS00870 and HMPREF9210_RS00865 and HMPREF9210_RS00875.
- ATP + Reduced thioredoxin -> dATP + Water + Oxidized thioredoxin in the cytoplasm. ribonucleoside-triphosphate reductase (ATP) (EC 1.17.4.2), encoded by HMPREF9210_RS04545.
- GTP + Reduced thioredoxin -> dGTP + Water + Oxidized thioredoxin in the cytoplasm. ribonucleoside-triphosphate reductase (GTP) (EC 1.17.4.2), encoded by HMPREF9210_RS04545.
- Reduced thioredoxin + UTP -> dUTP + Water + Oxidized thioredoxin in the cytoplasm. ribonucleoside-triphosphate reductase (UTP) (EC 1.17.4.2), encoded by HMPREF9210_RS04545.
- ATP + Thymidine -> ADP + dTMP + proton in the cytoplasm. Thymidine Kinase (ATP:Thymidine) (EC 2.7.1.145, 2.7.1.21), encoded by HMPREF9210_RS05450 or G6Z82_RS04365 [WP_006729221.1].
- ATP + UMP <-> ADP + UDP in the cytoplasm. UMP Kinase (EC 2.7.4.14, 2.7.4.22, 2.7.4.4), encoded by HMPREF9210_RS03765 or G6Z82_RS05810 [WP_006731439.1] or HMPREF9210_RS05225 or WP_006733244.1.
- AMP + UTP <-> ADP + UDP in the cytoplasm. Uridine triphosphate:AMP phosphotransferase (EC 2.7.4.10), encoded by 879295.3.749_17.peg.
- Water + xanthosine -> D-ribose + Xanthine in the cytoplasm. Xanthosine hydrolase (EC 3.2.2.8), encoded by HMPREF9210_RS05090 or HMPREF9210_RS06015.
- ATP + Deoxyguanosine -> ADP + dGMP + proton in the cytoplasm. ATP:Deoxyguanosine 5-Phosphotransferase (EC 2.7.1.113), encoded by ((HMPREF9210_RS00680 or HMPREF9210_RS00685) and (HMPREF9210_RS00685 or HMPREF9210_RS00680 or WP_006733312.1)) or HMPREF9210_RS00685 or HMPREF9210_RS00680.
- L-aspartate + GTP + IMP -> N6-(1,2-Dicarboxyethyl)-AMP + GDP + 2 proton + hydrogenphosphate in the cytoplasm. Adenylosuccinate Synthase (EC 6.3.4.4), encoded by 879295.3.4.peg.
- ATP + GMP <-> ADP + GDP in the cytoplasm. Guanylate Kinase (GMP:ATP) (EC 2.7.4.8), encoded by HMPREF9210_RS05225 or WP_006733244.1 or WP_006733244.1 or HMPREF9210_RS05225.
- GMP + 2 proton + Nicotinamide adenine dinucleotide phosphate - reduced -> IMP + Nicotinamide adenine dinucleotide phosphate + Ammonium in the cytoplasm. GMP Reductase (EC 1.7.1.7), encoded by 879295.3.3.peg.
- Water + IMP + Nicotinamide adenine dinucleotide -> proton + Nicotinamide adenine dinucleotide - reduced + Xanthosine 5-phosphate in the cytoplasm. IMP Dehydrogenase (EC 1.1.1.205), encoded by 879295.3.697_19.peg.
- ATP + L-glutamine + Water + Xanthosine 5-phosphate -> AMP + L-glutamate + GMP + 2 proton + Diphosphate in the cytoplasm. GMP Synthase (EC 6.3.5.2), encoded by 879295.3.552_17.peg.

Subsystem: Nucleotide interconversion